Cardiolipin Biosynthesis CL(14:0/18:2(9Z,12Z)/18:2(9Z,12Z)/22:0) (SMP0096864, PW097887)

Organism: Drosophila melanogaster
Category: Metabolic

Summary:
Cardiolipin (CL) is an important component of the inner mitochondrial membrane where it constitutes about 20% of the total lipid composition. It is essential for the optimal function of numerous enzymes that are involved in mitochondrial energy metabolism (Wikipedia). Cardiolipin biosynthesis occurs mainly in the mitochondria, but there also exists an alternative synthesis route for CDP-diacylglycerol that takes place in the endoplasmic reticulum. This second route may supplement this pathway. All membrane-localized enzymes are coloured dark green in the image. First, dihydroxyacetone phosphate (or glycerone phosphate) from glycolysis is used by the cytosolic enzyme glycerol-3-phosphate dehydrogenase [NAD(+)] to synthesize sn-glycerol 3-phosphate. Second, the mitochondrial outer membrane enzyme glycerol-3-phosphate acyltransferase esterifies an acyl-group to the sn-1 position of sn-glycerol 3-phosphate to form 1-acyl-sn-glycerol 3-phosphate (lysophosphatidic acid or LPA). Third, the enzyme 1-acyl-sn-glycerol-3-phosphate acyltransferase converts LPA into phosphatidic acid (PA or 1,2-diacyl-sn-glycerol 3-phosphate) by esterifying an acyl-group to the sn-2 position of the glycerol backbone. PA is then transferred to the inner mitochondrial membrane to continue cardiolipin synthesis. Fourth, magnesium-dependent phosphatidate cytidylyltransferase catalyzes the conversion of PA into CDP-diacylglycerol. Fifth, CDP-diacylglycerol--glycerol-3-phosphate 3-phosphatidyltransferase synthesizes phosphatidylglycerophosphate (PGP). Sixth, phosphatidylglycerophosphatase and protein-tyrosine phosphatase dephosphorylates PGP to form phosphatidylglycerol (PG). Last, cardiolipin synthase catalyzes the synthesis of cardiolipin by transferring a phosphatidyl group from a second CDP-diacylglycerol to PG. It requires a divalent metal cation cofactor.

Reactions:
1. NADH + Dihydroxyacetone phosphate + Hydrogen Ion => NAD + Glycerol 3-phosphate; catalyst: Glycerol-3-phosphate dehydrogenase [NAD(+)], cytoplasmic (Gpdh)
2. Tetradecanoyl-CoA + Glycerol 3-phosphate => Coenzyme A + LPA(14:0/0:0); catalyst: BcDNA.GH07066 (mino)
3. Linoleoyl-CoA + LPA(14:0/0:0) => Coenzyme A + PA(14:0/18:2(9Z,12Z)); catalyst: 1-acyl-sn-glycerol-3-phosphate acyltransferase (Agpat1)
4. Transport: PA(14:0/18:2(9Z,12Z)) [Mitochondrial Outer Membrane] => PA(14:0/18:2(9Z,12Z)) [Mitochondrial Inner Membrane]
5. Cytidine triphosphate + PA(14:0/18:2(9Z,12Z)) => CDP-DG(14:0/18:2(9Z,12Z)) + Pyrophosphate; catalyst: Phosphatidate cytidylyltransferase (CdsA-RA); EC 2.7.7.41
6. CDP-DG(14:0/18:2(9Z,12Z)) + Glycerol 3-phosphate => PGP(14:0/18:2(9Z,12Z)) + Cytidine monophosphate; catalyst: CDP-diacylglycerol--glycerol-3-phosphate 3-phosphatidyltransferase (PL D); EC 2.7.8.5
7. PGP(14:0/18:2(9Z,12Z)) + Water => PG(14:0/18:2(9Z,12Z)) + Phosphate; catalyst: Phosphatidylglycerophosphatase and protein-tyrosine phosphatase 1 (PTPMT1)
8. CDP-DG(18:2(9Z,12Z)/22:0) + PG(14:0/18:2(9Z,12Z)) => Cytidine monophosphate + CL(14:0/18:2(9Z,12Z)/18:2(9Z,12Z)/22:0); catalyst: Probable cardiolipin synthase (CMP-forming) (CLS)

Linked pathways:
Glycolysis via Dihydroxyacetone phosphate

Proteins:
Phosphatidate cytidylyltransferase (CdsA-RA, B6IDT4); BcDNA.GH07066 (mino, Q9Y137); 1-acyl-sn-glycerol-3-phosphate acyltransferase (Agpat1, Q9VYJ4); Glycerol-3-phosphate dehydrogenase [NAD(+)], cytoplasmic (Gpdh, Q9VML0); CDP-diacylglycerol--glycerol-3-phosphate 3-phosphatidyltransferase (PL D, Q9VE36); Phosphatidylglycerophosphatase and protein-tyrosine phosphatase 1 (PTPMT1, Q9VCI6); Probable cardiolipin synthase (CMP-forming) (CLS, Q9VBN4)

Metabolites:
CDP-DG(14:0/18:2(9Z,12Z)); CDP-DG(18:2(9Z,12Z)/22:0); CL(14:0/18:2(9Z,12Z)/18:2(9Z,12Z)/22:0); Coenzyme A; Cytidine monophosphate; Cytidine triphosphate; Dihydroxyacetone phosphate; Glycerol 3-phosphate; Hydrogen Ion; LPA(14:0/0:0); Linoleoyl-CoA; NAD; NADH; PA(14:0/18:2(9Z,12Z)); PG(14:0/18:2(9Z,12Z)); PGP(14:0/18:2(9Z,12Z)); Phosphate; Pyrophosphate; Tetradecanoyl-CoA; Water

References:
PMID 21676256, PMID 22409430